glycogen degradation I in Gemmata massiliana
Subsystem of Gemmata_massiliana (AuReMe/HoloInteract), a genome-scale metabolic model of Gemmata massiliana. It holds 3 reactions and 6 genes.

reaction | equation | compartment | EC | gene rule | PMID
4-alpha-glucanotransferase | maltotetraose + D-glucopyranose <=> maltotriose + maltose | cytosol | - | SOIL9_RS22060 | -
glycogen/starch/alpha-glucan phosphorylase | a glycogen + phosphate => an α-limit dextrin + α-D-glucopyranose 1-phosphate | cytosol | - | (SOIL9_RS22875) or (SOIL9_RS30275) | -
phospho-sugar mutase | α-D-glucopyranose 1-phosphate <=> D-glucopyranose 6-phosphate | cytosol | - | (SOIL9_RS20785) or (SOIL9_RS22880) or (SOIL9_RS30250) | -

Genes: SOIL9_RS22060, SOIL9_RS22875, SOIL9_RS30275, SOIL9_RS20785, SOIL9_RS22880, SOIL9_RS30250